D-Alanine metabolism in Sinorhizobium meliloti 1021
Subsystem of Sinorhizobium_meliloti_1021_SEED_model (diCenzo-GC/S_meliloti_TnSeq_redundancy), a genome-scale metabolic model of Sinorhizobium meliloti 1021. It holds 3 reactions and 4 genes.
The model file names no subsystems; reactions are grouped by the subsystem or pathway that their identifiers have in BiGG, VMH, KEGG or MetaCyc, so a group may be only a fragment of its pathway.

1. L-Alanine racemase (rxn00283_c0), EC 5.1.1.1
   L-Alanine <=> D-Alanine  (cytosol_0)
   Genes: smc00557

2. D-Alanine:2-oxoglutarate aminotransferase (rxn00849_c0), EC 2.6.1.21
   2-Oxoglutarate + D-Alanine <=> D-Glutamate + Pyruvate  (cytosol_0)
   Genes: sma0093 or smc01047

3. D-AlanineD-Alanine ligase (ADP-forming) (rxn00851_c0), EC 6.3.2.4
   ATP + 2 D-Alanine => H+ + Phosphate + Ala-Ala + ADP  (cytosol_0)
   Genes: smc01871

Genes: smc00557, sma0093, smc01047, smc01871